AGORA2 Escherichia coli 8 0569: Lipopolysaccharide biosynthesis
Organism: Escherichia coli 8 0569
31 reactions and 32 genes.

1. Glucosyltransferase IV, reversible, EC 2.4.1.-
   phosphate + Sucrose <=> D-Fructose + D-Glucose 1-phosphate  (cytosol)
   Genes: WP_000810495.1

2. 3-deoxy-D-manno-octulosonic-acid 8-phosphate synthease, reversible, EC 2.5.1.55
   D-Arabinose 5-phosphate + H2O + Phosphoenolpyruvate <=> 3-Deoxy-D-manno-octulosonate 8-phosphate + phosphate  (cytosol)
   Genes: BC17_RS16035

3. 3-deoxy-manno-octulosonate-8-phosphatase, EC 3.1.3.45
   H2O + 3-Deoxy-D-manno-octulosonate 8-phosphate => 3-Deoxy-D-manno-2-octulosonate + phosphate  (cytosol)
   Genes: BC17_RS06015

4. 3-deoxy-manno-octulosonate cytidylyltransferase, EC 2.7.7.38
   CTP + 3-Deoxy-D-manno-2-octulosonate => CMP-3-deoxy-D-manno-octulosonate + Diphosphate  (cytosol)
   Genes: (WP_000011603.1 or BC17_RS17405) or (WP_000922446.1 or BC17_RS14995 or BC17_RS20705)

5. 3-deoxy-D-manno-octulosonic acid transferase, EC 2.4.99.13
   CMP-3-deoxy-D-manno-octulosonate + KDO-lipid IV(A) <=> CMP + H+ + KDO(2)-lipid IV(A)  (cytosol)

6. Endotoxin Synthesis (lauroyl transferase), EC 2.3.1.-
   Dodecanoyl-ACP (n-C12:0ACP) + KDO(2)-lipid IV(A) => acyl carrier protein + KDO(2)-lipid IV(A) with laurate  (cytosol)
   Genes: BC17_RS16785 or BC17_RS10350 or BC17_RS13060

7. Endotoxin Synthesis (myristoyl transferase), EC 2.3.1.-
   KDO(2)-lipid IV(A) with laurate + Myristoyl-ACP (n-C14:0ACP) => acyl carrier protein + KDO(2)-lipid (A)  (cytosol)

8. heptosyltransferase I (LPS core synthesis), EC 2.4.1.-
   ADP-L-glycero-D-manno-heptose + KDO(2)-lipid (A) => ADP + H+ + heptosyl-kdo2-lipidA  (cytosol)
   Genes: BC17_RS03990

9. heptosyltransferase II (LPS core synthesis), EC 2.4.1.-
   ADP-L-glycero-D-manno-heptose + heptosyl-kdo2-lipidA => ADP + H+ + heptosyl-heptosyl-kdo2-lipidA  (cytosol)
   Genes: BC17_RS03995

10. LPS heptose kinase I (LPS core synthesis), EC 2.7.1.166
   ATP + heptosyl-heptosyl-kdo2-lipidA => ADP + H+ + phospho-heptosyl-heptosyl-kdo2-lipidA  (cytosol)
   Genes: BC17_RS03950

11. heptosyltransferase III (LPS core synthesis), EC 2.4.1.-
   ADP-L-glycero-D-manno-heptose + phospho-heptosyl-heptosyl-kdo2-lipidA => ADP + H+ + heptosyl-phospho-heptosyl-heptosyl-kdo2-lipidA  (cytosol)
   Genes: BC17_RS03940

12. LPS heptose kinase II (LPS core synthesis), EC 2.7.1.167
   ATP + heptosyl-phospho-heptosyl-heptosyl-kdo2-lipidA => ADP + H+ + phospho-heptosyl-phospho-heptosyl-heptosyl-kdo2-lipidA  (cytosol)
   Genes: BC17_RS03975

13. 3-deoxy-D-manno-octulosonic acid transferase III (LPS core biosynthesis), EC 2.4.99.12
   CMP-3-deoxy-D-manno-octulosonate + phospho-heptosyl-phospho-heptosyl-heptosyl-kdo2-lipidA => CMP + H+ + kdo-phospho-heptosyl-phospho-heptosyl-heptosyl-kdo2-lipidA  (cytosol)
   Genes: BC17_RS03980

14. rhamnosyltransferase I (LPS core biosynthesis), EC 2.4.1.-
   dTDP-L-rhamnose + kdo-phospho-heptosyl-phospho-heptosyl-heptosyl-kdo2-lipidA => dTDP + H+ + inner core oligosaccharide lipid A (E coli)  (cytosol)

15. glucosyltransferase I (LPS core synthesis), EC 2.4.1.-
   inner core oligosaccharide lipid A (E coli) + UDPglucose => glucosyl-inner core oligosaccharide lipid A + H+ + UDP  (cytosol)
   Genes: BC17_RS03945

16. galactosyltransferase I (LPS core synthesis), EC 2.4.1.-
   glucosyl-inner core oligosaccharide lipid A + UDPglucose => galactosyl-glucosyl-inner core oligosaccharide lipid A + H+ + UDP  (cytosol)
   Genes: BC17_RS03960

17. glucosyltransferase II (LPS core synthesis), EC 2.4.1.-
   galactosyl-glucosyl-inner core oligosaccharide lipid A + UDPglucose => glucosyl-galactosyl-glucosyl-inner core oligosaccharide lipid A + H+ + UDP  (cytosol)
   Genes: BC17_RS03955

18. glucosyltransferase III (LPS core synthesis), EC 2.4.1.-
   glucosyl-galactosyl-glucosyl-inner core oligosaccharide lipid A + UDPglucose => glucosyl-glucosyl-galactosyl-glucosyl-inner core oligosaccharide lipid A + H+ + UDP  (cytosol)

19. heptosyltransferase IV (LPS core synthesis), EC 2.4.1.56
   ADP-L-glycero-D-manno-heptose + glucosyl-glucosyl-galactosyl-glucosyl-inner core oligosaccharide lipid A => ADP + core oligosaccharide lipid A + H+  (cytosol)
   Genes: BC17_RS0123635

20. 3-deoxy-D-manno-octulosonic acid transferase, EC 2.4.99.12
   CMP-3-deoxy-D-manno-octulosonate + 2,3,23-Tetrakis(beta-hydroxymyristoyl)-D-glucosaminyl-1,6-beta-D-glucosamine 1,4-bisphosphate => CMP + H+ + KDO-lipid IV(A)  (cytosol)

21. sedoheptulose 7-phosphate isomerase (reversible), EC 5.3.1.-
   Sedoheptulose 7-phosphate <=> D-Glycero-D-manno-heptose 7-phosphate  (cytosol)

22. D-glycero-D-manno-heptose 7-phosphate kinase, EC 2.7.1.167, 2.7.7.70
   ATP + D-Glycero-D-manno-heptose 7-phosphate => ADP + D-Glycero-D-manno-heptose 1,7-bisphosphate + H+  (cytosol)

23. D-glycero-D-manno-heptose 1,7-bisphosphate phosphatase, EC 3.1.3.82, 3.1.3.83
   D-Glycero-D-manno-heptose 1,7-bisphosphate + H2O => D-Glycero-D-manno-heptose 1-phosphate + phosphate  (cytosol)
   Genes: BC17_RS20580 or WP_001373522.1

24. D-glycero-D-manno-hepose 1-phosphate adenyltransferase, EC 2.7.1.167, 2.7.7.70
   ATP + D-Glycero-D-manno-heptose 1-phosphate + H+ => ADP-D-glycero-D-manno-heptose + Diphosphate  (cytosol)

25. ADP-D-glycero-D-manno-heptose epimerase, EC 5.1.3.20
   ADP-D-glycero-D-manno-heptose => ADP-L-glycero-D-manno-heptose  (cytosol)
   Genes: BC17_RS04000

26. dTDP-4-dehydrorhamnose reductase, reversible, EC 1.1.1.133
   dTDP-4-dehydro-6-deoxy-L-mannose(2-) + H+ + NADPH <=> dTDP-L-rhamnose + NADP+  (cytosol)

27. UDP-3-O-acetylglucosamine deacetylase, EC 3.5.1.108
   H2O + UDP-3-O-(3-hydroxytetradecanoyl)-N-acetylglucosamine => Acetate + UDP-3-O-(3-hydroxytetradecanoyl)-D-glucosamine  (cytosol)
   Genes: WP_000595482.1 or BC17_RS21075

28. UDP-3-O-(3-hydroxymyristoyl)glucosamine acyltransferase, EC 2.3.1.191
   (R)-3-Hydroxytetradecanoyl-[acyl-carrier protein] + UDP-3-O-(3-hydroxytetradecanoyl)-D-glucosamine => acyl carrier protein + H+ + UDP-2,3-bis(3-hydroxytetradecanoyl)glucosamine  (cytosol)
   Genes: BC17_RS20685

29. Lipid A disaccaride synthase, EC 2.4.1.182
   2,3-Bis(3-hydroxytetradecanoyl)-beta-D-glucosaminyl 1-phosphate + UDP-2,3-bis(3-hydroxytetradecanoyl)glucosamine => H+ + Lipid A Disaccharide + UDP  (cytosol)
   Genes: WP_001471923.1 or BC17_RS20670

30. Tetraacyldisaccharide 4kinase, EC 2.7.1.130
   ATP + Lipid A Disaccharide => ADP + H+ + 2,3,23-Tetrakis(beta-hydroxymyristoyl)-D-glucosaminyl-1,6-beta-D-glucosamine 1,4-bisphosphate  (cytosol)
   Genes: WP_000570539.1 or BC17_RS17420

31. UDP-sugar hydrolase, EC 3.6.1.45
   H2O + UDP-2,3-bis(3-hydroxytetradecanoyl)glucosamine => 2 H+ + 2,3-Bis(3-hydroxytetradecanoyl)-beta-D-glucosaminyl 1-phosphate + UMP  (cytosol)
   Genes: BC17_RS18960